Weissella_confusa_MAG_01_testmultiplegenomes (TheMEMOLab/SalmonMicrobialGenomeAtlas_SMGA): biotin biosynthesis I
Organism: Weissella confusa
5 reactions and 4 genes.
The model file names no subsystems; reactions are grouped by the subsystem or pathway that their identifiers have in BiGG, VMH, KEGG or MetaCyc, so a group may be only a fragment of its pathway.

1. 3 oxo pimeloyl acp methyl ester reductase (R_rxn21861), EC 1.1.1.100
   H+ + Nicotinamide adenine dinucleotide phosphate - reduced + 3-Ketopimeloyl-ACP-methyl-esters <-> Nicotinamide adenine dinucleotide phosphate + 3-hydroxypimeloyl-ACP-methyl-esters  (cytosol)
   Genes: Weissella_confusa_MAG_01__testmultiplegenomes.RAST.CDS.1255

2. RXN 11481c (R_rxn21862), EC 4.2.1.59
   3-hydroxypimeloyl-ACP-methyl-esters -> H2O + Enoylpimeloyl-ACP-methyl-esters  (cytosol)
   Genes: Weissella_confusa_MAG_01__testmultiplegenomes.RAST.CDS.145 or Weissella_confusa_MAG_01__testmultiplegenomes.RAST.CDS.1252

3. 3 oxo glutaryl acp methyl ester synthase (R_rxn47768)
   Malonyl-[acyl-carrier protein] + Malonyl-acp-methyl-ester <-> CO2 + ACP + 3-Ketoglutaryl-ACP-methyl-ester  (cytosol)
   Genes: Weissella_confusa_MAG_01__testmultiplegenomes.RAST.CDS.1254

4. 3 oxo glutaryl acp methyl ester reductase (R_rxn21857), EC 1.1.1.100
   H+ + Nicotinamide adenine dinucleotide phosphate - reduced + 3-Ketoglutaryl-ACP-methyl-ester <-> Nicotinamide adenine dinucleotide phosphate + 3-Hydroxyglutaryl-ACP-methyl-ester  (cytosol)
   Genes: Weissella_confusa_MAG_01__testmultiplegenomes.RAST.CDS.1255

5. RXN 11477c (R_rxn21858), EC 4.2.1.59
   3-Hydroxyglutaryl-ACP-methyl-ester -> H2O + Enoylglutaryl-ACP-methyl-esters  (cytosol)
   Genes: Weissella_confusa_MAG_01__testmultiplegenomes.RAST.CDS.1252 or Weissella_confusa_MAG_01__testmultiplegenomes.RAST.CDS.145

Genes: Weissella_confusa_MAG_01__testmultiplegenomes.RAST.CDS.1255, Weissella_confusa_MAG_01__testmultiplegenomes.RAST.CDS.1252, Weissella_confusa_MAG_01__testmultiplegenomes.RAST.CDS.145, Weissella_confusa_MAG_01__testmultiplegenomes.RAST.CDS.1254